SRR9220460.asm1 (Gibbons-Lab/2021_microbiome_course_data): Pentose phosphate pathway
Organism: an organism or community that the file does not name
14 reactions and 18 genes.
The model file names no subsystems; reactions are grouped by the subsystem or pathway that their identifiers have in BiGG, VMH, KEGG or MetaCyc, so a group may be only a fragment of its pathway.

- D-Glucose 6-phosphate ⇌ Beta D glucose 6 phosphate in the cytosol. Glucose 6 phosphate isomerase (EC 5.1.3.15, 5.3.1.9), encoded by k141_282_23. MetaNetX MNXR99909.
- Beta D glucose 6 phosphate + NADP+ → 6-phospho-D-glucono-1,5-lactone + H+ + NADPH in the cytosol. Beta-D-Glucose-6-phosphate NADP+ 1-oxoreductase (EC 1.1.1.363, 1.1.1.49), no gene assigned. KEGG R02736; MetaNetX MNXR99903.
- 6-phospho-D-glucono-1,5-lactone + H2O → 6-Phospho-D-gluconate + H+ in the cytosol. 6-phosphogluconolactonase (EC 3.1.1.31), encoded by k141_12_14 or k141_229_49. Rhea 12556, 12557; KEGG R02035; MetaNetX MNXR102539.
- 6-Phospho-D-gluconate → 2-Dehydro-3-deoxy-D-gluconate 6-phosphate + H2O in the cytosol. 6-phosphogluconate dehydratase (EC 4.2.1.12), encoded by k141_168_11 or k141_52_42. Rhea 17277, 17278; KEGG R02036; MetaNetX MNXR97898.
- 2-Dehydro-3-deoxy-D-gluconate 6-phosphate → Glyceraldehyde 3-phosphate + Pyruvate in the cytosol. 2-dehydro-3-deoxy-phosphogluconate aldolase (EC 4.1.2.14, 4.1.2.55), no gene assigned. Rhea 17089, 17090; KEGG R05605; MetaNetX MNXR97897.
- Glyceraldehyde 3-phosphate + Sedoheptulose 7-phosphate ⇌ D-Erythrose 4-phosphate + D-Fructose 6-phosphate in the cytosol. Transaldolase (EC 2.2.1.2), encoded by k141_293_8. Rhea 17053, 17054; KEGG R01827; MetaNetX MNXR104715.
- Sedoheptulose 1,7-bisphosphate ⇌ Dihydroxyacetone phosphate + D-Erythrose 4-phosphate in the cytosol. Sedoheptulose 1,7-bisphosphate D-glyceraldehyde-3-phosphate-lyase (EC 4.1.2.13), encoded by k141_472_26 or k141_74_5. Rhea 30167, 30168; KEGG R01829; MetaNetX MNXR99461.
- D-Erythrose 4-phosphate + D-Xylulose 5-phosphate ⇌ D-Fructose 6-phosphate + Glyceraldehyde 3-phosphate in the cytosol. Transketolase (EC 2.2.1.1), encoded by k141_293_6 or k141_293_7 or (k141_293_6 and k141_293_7). Rhea 27626, 27627; KEGG R01830; MetaNetX MNXR104869.
- Alpha-D-Ribose 5-phosphate + D-Xylulose 5-phosphate ⇌ Glyceraldehyde 3-phosphate + Sedoheptulose 7-phosphate in the cytosol. Transketolase (EC 2.2.1.1), encoded by k141_293_6 or k141_293_7 or (k141_293_6 and k141_293_7). MetaNetX MNXR104868.
- ATP + Sedoheptulose 7-phosphate → ADP + H+ + Sedoheptulose 1,7-bisphosphate in the cytosol. Phosphofructokinase (s7p) (EC 2.7.1.11), encoded by k141_155_22 or k141_232_53 or k141_453_17 or (k141_270_11 and k141_453_17). Rhea 31443, 31444; KEGG R01843; MetaNetX MNXR102510.
- H2O + Sedoheptulose 1,7-bisphosphate → Phosphate + Sedoheptulose 7-phosphate in the cytosol. Sedoheptulose-bisphosphatase (EC 3.1.3.11, 3.1.3.37), encoded by k141_203_21. Rhea 17461, 17462; KEGG R01845; MetaNetX MNXR104279.
- 2-deoxy-alpha-D-ribose 1-phosphate → 2-Deoxy-D-ribose 5-phosphate + 2 H+ in the cytosol. PPM2_2, encoded by k141_309_21.
- Alpha-D-Ribose 5-phosphate ⇌ D-Ribulose 5-phosphate in the cytosol. Ribose-5-phosphate isomerase (EC 5.3.1.6), encoded by k141_342_21. MetaNetX MNXR104084.
- D-Ribulose 5-phosphate ⇌ D-Xylulose 5-phosphate in the cytosol. Ribulose 5-phosphate 3-epimerase (EC 5.1.3.1), encoded by k141_193_28. Rhea 13677, 13678; KEGG R01529; MetaNetX MNXR104083.

Genes: k141_168_11, k141_52_42, k141_472_26, k141_74_5, k141_282_23, k141_155_22, k141_232_53, k141_453_17, k141_270_11, k141_12_14, k141_229_49, k141_309_21, k141_193_28, k141_342_21, k141_203_21, k141_293_8, k141_293_6, k141_293_7